Phosphatidylethanolamine Biosynthesis PE(22:5(7Z,10Z,13Z,16Z,19Z)/24:1(15Z)) (SMP0087908, PW088927)

Organism: Rattus norvegicus
Category: Metabolite Pathway / Metabolic
Propagated by homology from PW016680

Summary:
Phosphatidylethanolamines (PE) are a class of phospholipids that incorporate a phosphoric acid headgroup into a diacylglycerol backbone. They are the second most abundant phospholipid in eukaryotic cell membranes, and contrary to phosphatidylcholine, it is concentrated with phosphatidylserine in the cell membrane's inner leaflet. In the visualization, all enzymes that are dark green in colour are membrane-localized. The first pathway synthesizes phosphatidylethanolamine from ethanolamine via the Kennedy pathway. First, the cytosol-localized enzyme choline/ethanolamine kinase catalyzes the conversion of choline into phosphocholine. Second, choline-phosphate cytidylyltransferase, localized to the endoplasmic reticulum membrane, catalyzes the conversion of phosphocholine to CDP-choline. Last, choline/ethanolaminephosphotransferase catalyzes phosphatidylcholine biosynthesis from CDP-choline. It requires either magnesium or manganese ions as cofactors. Phosphatidylethanolamine is also synthesized from phosphatidylserine at the mitochondrial inner membrane by phosphatidylserine decarboxylase. Phosphatidylserine, itself, is synthesized using a base-exchange reaction with phosphatidylcholine. This reaction is catalyzed by phosphatidylserine synthase which is located in the endoplasmic reticulum membrane.

Reactions:
1. PC(22:5(7Z,10Z,13Z,16Z,19Z)/24:1(15Z)) + L-Serine => Choline + PS(22:5(7Z,10Z,13Z,16Z,19Z)/24:1(15Z)); catalyst: Phosphatidylserine synthase 1 (Ptdss1); EC 2.7.8.-
2. Transport: PS(22:5(7Z,10Z,13Z,16Z,19Z)/24:1(15Z)) [Endoplasmic Reticulum Membrane] => PS(22:5(7Z,10Z,13Z,16Z,19Z)/24:1(15Z)) [Mitochondrial Inner Membrane]
3. PS(22:5(7Z,10Z,13Z,16Z,19Z)/24:1(15Z)) => PE(22:5(7Z,10Z,13Z,16Z,19Z)/24:1(15Z)) + Carbon dioxide; catalyst: Phosphatidylserine decarboxylase proenzyme, mitochondrial (Pisd)
4. Transport: PE(22:5(7Z,10Z,13Z,16Z,19Z)/24:1(15Z)) [Endoplasmic Reticulum Membrane] => PE(22:5(7Z,10Z,13Z,16Z,19Z)/24:1(15Z)) [Mitochondrial Inner Membrane]
5. Ethanolamine + Adenosine triphosphate => Adenosine diphosphate + Hydrogen Ion + O-Phosphoethanolamine; catalyst: Choline/ethanolamine kinase (Chka); EC 2.7.1.82
6. Cytidine triphosphate + O-Phosphoethanolamine => CDP-Ethanolamine + Pyrophosphate; catalyst: Ethanolamine-phosphate cytidylyltransferase (Pcyt2); EC 2.7.7.14
7. CDP-Ethanolamine + DG(22:5(7Z,10Z,13Z,16Z,19Z)/24:1(15Z)/0:0) => Cytidine monophosphate + PE(22:5(7Z,10Z,13Z,16Z,19Z)/24:1(15Z)); catalyst: Cholinephosphotransferase 1 (Chpt1)

Linked pathways:
Phosphatidylcholine Biosynthesis via PC(22:5(7Z,10Z,13Z,16Z,19Z)/24:1(15Z))

Proteins:
Phosphatidylserine decarboxylase proenzyme, mitochondrial (Pisd, D3ZAW2); Phosphatidylserine synthase 1 (Ptdss1, Q5PQL5); Ethanolamine-phosphate cytidylyltransferase (Pcyt2, O88637); Choline kinase alpha (Chka, Q01134); Cholinephosphotransferase 1 (Chpt1, Q66H21)

Metabolites:
Adenosine diphosphate; Adenosine triphosphate; CDP-Ethanolamine; Carbon dioxide; Choline; Cytidine monophosphate; Cytidine triphosphate; DG(22:5(7Z,10Z,13Z,16Z,19Z)/24:1(15Z)/0:0); Ethanolamine; Hydrogen Ion; L-Serine; O-Phosphoethanolamine; PC(22:5(7Z,10Z,13Z,16Z,19Z)/24:1(15Z)); PE(22:5(7Z,10Z,13Z,16Z,19Z)/24:1(15Z)); PS(22:5(7Z,10Z,13Z,16Z,19Z)/24:1(15Z)); Pyrophosphate

References:
PMID 15057822, PMID 15632090, PMID 22673903, PMID 15489334, PMID 6862014, PMID 2618245